SRR9205876.asm1 (Gibbons-Lab/2021_microbiome_course_data): Butanoate metabolism
Organism: an organism or community that the file does not name
17 reactions and 12 genes.
The model file names no subsystems; reactions are grouped by the subsystem or pathway that their identifiers have in BiGG, VMH, KEGG or MetaCyc, so a group may be only a fragment of its pathway.

1. AAAN
   Acetaldehyde + Acetyl-CoA + H+ + NADH <-> S-acetoin + CoA + NAD+  (cytosol)
   Genes: k141_23_37

2. Alcohol dehydrogenase (butanol) NADP depnedent (ALCD4y), EC 1.1.1.-, 1.1.1.1, 1.1.1.188, 1.1.1.2, 1.1.1.21
   Butanol + NADP+ -> Butanal + H+ + NADPH  (cytosol)
   Genes: k141_34_27

3. Butanol synthase (BTS), EC 1.1.1.-
   Butanal + H+ + NADH <-> 1-Butanol + NAD+  (cytosol)
   Genes: k141_27_87 or k141_34_27 or k141_40_117 or k141_40_238

4. Butanol synthase (NADPH) (BTS_nadph), EC 1.1.1.-, 1.1.1.1, 1.1.1.188, 1.1.1.2, 1.1.1.21
   Butanal + H+ + NADPH -> 1-Butanol + NADP+  (cytosol)
   Genes: k141_27_87 or k141_34_27

5. 3-HYDROXYBUTYRATE-DEHYDROGENASE-RXN (BDH), EC 1.1.1.30
   (R)-3-Hydroxybutanoate + NAD+ <-> Acetoacetate + H+ + NADH  (cytosol)
   Genes: k141_14_79 or k141_40_238

6. Butyrate kinase (BUTKr), EC 2.7.2.7
   ATP + Butyrate (n-C4:0) <-> ADP + Butanoyl phosphate  (cytosol)
   Genes: k141_18_59

7. Phosphate butyryltransferase (PBUTT), EC 2.3.1.19
   Butanoyl-CoA + Phosphate <-> Butanoyl phosphate + CoA  (cytosol)
   Genes: k141_18_60

8. HCO3 equilibration reaction (HCO3E), EC 4.2.1.1
   CO2 + H2O <-> H+ + Bicarbonate  (cytosol)
   Genes: k141_53_62 (can also be spontaneous)

9. SSAH
   2 H+ + NADH + Succinic semialdehyde <-> 4-hydroxybutyrate + NAD+  (cytosol)

10. A4HBCT
   Acetyl-CoA + 4-hydroxybutyrate -> 4-Hydroxybutanoyl-CoA + Acetate + H+  (cytosol)
   Genes: k141_48_4

11. 4-hydroxybutanoyl-CoA dehydratase (4HBCOAH)
   4-Hydroxybutanoyl-CoA -> H2O + Vinylacetyl-CoA  (cytosol)

12. T2ECR
   Crotonoyl-CoA + H+ + NADPH -> Butanoyl-CoA + NADP+  (cytosol)
   Genes: k141_40_154

13. BNOCA
   Butanoyl-CoA + H+ + NADPH -> Butanal + CoA + NADP+  (cytosol)
   Genes: k141_27_87 or k141_34_27

14. Butyryl-coA reductase (NADH) (BTCOARx), EC 1.2.1.10, 1.2.1.57, 1.2.1.87
   Butanoyl-CoA + H+ + NADH -> Butanal + CoA + NAD+  (cytosol)
   Genes: k141_27_87 or k141_34_27

15. Acetoin dehydrogenase (ACTD), EC 1.1.1.303
   R Acetoin + NAD+ -> Diacetyl + H+ + NADH  (cytosol)

16. ACTD_1
   Diacetyl + NADH + H+ -> R Acetoin + NAD+  (cytosol)
   Genes: k141_37_57

17. SAOR
   Diacetyl + NADH + H+ -> S-acetoin + NAD+  (cytosol)
   Genes: k141_37_57